Glycine, serine and threonine metabolism in Anabaena sp. 90
Subsystem of Anabaena_sp__90_net_KBase_model (jackmeersman/ComputationalBiologyResearch), a genome-scale metabolic model of Anabaena sp. 90. It holds 17 reactions and 29 genes.
The model file names no subsystems; reactions are grouped by the subsystem or pathway that their identifiers have in BiGG, VMH, KEGG or MetaCyc, so a group may be only a fragment of its pathway.

- ATP + L-Aspartate <-> ADP + 4-Phospho-L-aspartate in the cytosol_0. ATP:L-aspartate 4-phosphotransferase (EC 2.7.2.4), encoded by ((kb|g.26751.CDS.2867)) or ((kb|g.26751.CDS.360 or kb|g.26751.CDS.5054)).
- NADPH + H+ + 4-Phospho-L-aspartate -> NADP + Phosphate + L-Aspartate4-semialdehyde in the cytosol_0. L-Aspartate-4-semialdehyde:NADP+ oxidoreductase (phosphorylating) (EC 1.2.1.11), encoded by ((kb|g.26751.CDS.377)) or ((kb|g.26751.CDS.377)).
- NAD + L-Homoserine <-> NADH + H+ + L-Aspartate4-semialdehyde in the cytosol_0. L-Homoserine:NAD+ oxidoreductase (EC 1.1.1.3), encoded by ((kb|g.26751.CDS.2335 or kb|g.26751.CDS.1923 or kb|g.26751.CDS.808)) or ((kb|g.26751.CDS.1923 or kb|g.26751.CDS.808 or kb|g.26751.CDS.2335)).
- NADP + L-Homoserine <-> NADPH + H+ + L-Aspartate4-semialdehyde in the cytosol_0. L-Homoserine:NADP+ oxidoreductase (EC 1.1.1.3), encoded by ((kb|g.26751.CDS.1923 or kb|g.26751.CDS.808 or kb|g.26751.CDS.2335)) or ((kb|g.26751.CDS.2335 or kb|g.26751.CDS.1923 or kb|g.26751.CDS.808)).
- H2O + O2 + Glycine -> NH3 + H2O2 + Glyoxalate in the cytosol_0. glycine oxygen oxidoreductase deaminating (EC 1.4.3.19, 1.4.3.2, 1.4.3.3), encoded by kb|g.26751.CDS.4483.
- H2O + O2 + Aminoacetone -> NH3 + H2O2 + 2-Oxopropanal in the cytosol_0. Aminoacetone:oxygen oxidoreductase(deaminating)(flavin-containing) (EC 1.4.3.21, 1.4.3.4), encoded by kb|g.26751.CDS.2279.
- ATP + L-Homoserine <-> ADP + H+ + O-Phospho-L-homoserine in the cytosol_0. ATP:L-homoserine O-phosphotransferase (EC 2.7.1.39), encoded by kb|g.26751.CDS.1288.
- H2O + O-Phospho-L-homoserine -> Phosphate + L-Threonine in the cytosol_0. O phospho L homoserine phosphate lyase adding waterL threonine forming (EC 4.2.3.1, 4.2.99.2), encoded by kb|g.26751.CDS.4568 or kb|g.26751.CDS.3880.
- L-Threonine -> NH3 + 2-Oxobutyrate in the cytosol_0. L threonine ammonia lyase 2 oxobutanoate forming (EC 4.3.1.19), encoded by kb|g.26751.CDS.1565.
- Glycine + L-Arginine <-> Ornithine + Glycocyamine in the cytosol_0. L-Arginine:glycine amidinotransferase (EC 2.1.4.1), encoded by kb|g.26751.CDS.4620 or kb|g.26751.CDS.3076.
- NAD + 3-Phosphoglycerate <-> NADH + H+ + 3-Phosphonooxypyruvate in the cytosol_0. 3-Phospho-D-glycerate:NAD+ 2-oxidoreductase (EC 1.1.1.95), encoded by kb|g.26751.CDS.1710 or kb|g.26751.CDS.3015.
- NAD + Dihydrolipolprotein <-> NADH + H+ + Lipoylprotein in the cytosol_0. dihydrolipoylprotein:NAD+ oxidoreductase (EC 1.8.1.4), encoded by ((kb|g.26751.CDS.2606)) or ((kb|g.26751.CDS.3604 or kb|g.26751.CDS.2536) and (kb|g.26751.CDS.2597)) or ((kb|g.26751.CDS.2597)).
- Glycine + H+ + Lipoylprotein -> CO2 + S-Aminomethyldihydrolipoylprotein in the cytosol_0. glycine lipoylprotein oxidoreductase decarboxylating and acceptor aminomethylating (EC 1.4.4.2), encoded by kb|g.26751.CDS.2536 or kb|g.26751.CDS.3604.
- Tetrahydrofolate + S-Aminomethyldihydrolipoylprotein -> NH3 + 5-10-Methylenetetrahydrofolate + Dihydrolipolprotein in the cytosol_0. S aminomethyldihydrolipoylprotein 6S tetrahydrofolate aminomethyltransferase ammonia forming (EC 2.1.2.10), encoded by ((kb|g.26751.CDS.2597) and (kb|g.26751.CDS.2422)) or ((kb|g.26751.CDS.502)).
- H2O + Glycine + 5-10-Methylenetetrahydrofolate <-> L-Serine + Tetrahydrofolate in the cytosol_0. 5,10-Methylenetetrahydrofolate:glycine hydroxymethyltransferase (EC 2.1.2.1), encoded by kb|g.26751.CDS.511.
- Pyruvate + L-Serine <-> L-Alanine + Hydroxypyruvate in the cytosol_0. L-Serine:pyruvate aminotransferase (EC 2.6.1.51), encoded by (kb|g.26751.CDS.815) and (kb|g.26751.CDS.815).
- L-Serine + Indoleglycerol phosphate -> H2O + L-Tryptophan + Glyceraldehyde3-phosphate in the cytosol_0. L serine hydro lyase adding 1 C indol 3 ylglycerol 3 phosphate L tryptophan and glyceraldehyde 3 phosphate forming (EC 4.2.1.20), encoded by ((kb|g.26751.CDS.1754) and (kb|g.26751.CDS.297)) or ((kb|g.26751.CDS.1178 or kb|g.26751.CDS.185)).